One subsystem of Lactobacillus johnsonii ATCC 33200 (Tjmoutinho/Lactobacillus), a genome-scale metabolic model of Lactobacillus johnsonii ATCC 33200: 3 reactions and 3 genes.
The model file names no subsystems; reactions are grouped by the subsystem or pathway that their identifiers have in BiGG, VMH, KEGG or MetaCyc, so a group may be only a fragment of its pathway.

- H2O + Cys-Gly <=> Glycine + L-Cysteine in the cytosol. L-cysteinylglycine dipeptidase (EC 3.4.11.1, 3.4.11.2, 3.4.11.23), encoded by 525330_._3_._peg_._318 or 525330_._3_._peg_._277.
- L-Glutamate + Cys-Gly => H2O + GSH in the cytosol. glutathione gamma-glutamylaminopeptidase (EC 2.3.2.2, 3.4.19.13), no gene assigned.
- 2 GSH + H2S2O3 <=> H+ + Sulfite + Oxidized glutathione + H2S in the cytosol. Thiosulfate:thiol sulfurtransferase (EC 2.8.1.3), encoded by 525330_._3_._peg_._677.

Subsystem: Glutathione metabolism